One subsystem of AGORA2 Mycobacterium abscessus 3A 0930 S, a genome-scale metabolic model of Mycobacterium abscessus 3A 0930 S, version 2.01: 22 reactions and 44 genes.
Reactions are grouped by the subsystem they have in other AGORA2 strains.

1. ATP synthase (four protons for one ATP), EC 3.6.3.14
   ADP [cytoplasm] + 4 H+ [extracellular] + phosphate [cytoplasm] → ATP [cytoplasm] + H2O [cytoplasm] + 3 H+ [cytoplasm]
   Genes: unknown gene and HJ92_RS20340 and HJ92_RS20345 and unknown genes and HJ92_RS20350 and HJ92_RS20355 and unknown gene

2. cytochrome-c oxidase (2 protons), EC 1.9.3.1
   2 Ferrocytochrome C + 2 H+ + 0.5 O2 → 2 Ferricytochrome c + H2O  (cytoplasm)
   Genes: HJ92_RS17805 or HJ92_RS12865 or HJ92_RS08790 or HJ92_RS22355 or HJ92_RS17765

3. cytochrome-c oxidase (H+/e- = 2), EC 1.9.3.1
   2 Ferrocytochrome C [cytoplasm] + 6 H+ [cytoplasm] + 0.5 O2 [cytoplasm] → 2 Ferricytochrome c [cytoplasm] + H2O [cytoplasm] + 4 H+ [extracellular]
   Genes: HJ92_RS17805 and (HJ92_RS22355 or HJ92_RS08790 or HJ92_RS12865) and HJ92_RS17765 and unknown gene

4. cytochrome oxidase bd (ubiquinol-8: 2 protons), EC 1.10.3.14
   2 H+ [cytoplasm] + 0.5 O2 [cytoplasm] + Ubiquinol-8 [cytoplasm] → H2O [cytoplasm] + 2 H+ [extracellular] + Ubiquinone-8 [cytoplasm]
   Genes: 1001719.3.2652_17.peg or 1001719.3.2653_19.peg

5. FMNH2-dependent monooxygenase, EC 1.14.14.5
   Reduced FMN + Isethionic acid + O2 → FMN + glycolaldehyde + H2O + H+ + Sulfite  (cytoplasm)
   Genes: HJ92_RS16600

6. FMNH2-dependent monooxygenase (methanesulfonate), EC 1.14.14.34, 1.14.14.5, 1.14.14.
   Reduced FMN + methanesulfonate + O2 → formaldehyde + FMN + H2O + H+ + Sulfite  (cytoplasm)
   Genes: HJ92_RS16600

7. FMNH2-dependent monooxygenase (ethanesulfonate)
   ethanesulfonate + Reduced FMN + O2 → Acetaldehyde + FMN + H2O + H+ + Sulfite  (cytoplasm)
   Genes: HJ92_RS16600

8. FMNH2-dependent monooxygenase (butanesulfonate), EC 1.14.14.5
   butanesulfonate + Reduced FMN + O2 → Butanal + FMN + H2O + H+ + Sulfite  (cytoplasm)
   Genes: HJ92_RS16600

9. FMN-dependent monooxygenase (hexanesulfonate)
   Reduced FMN + hexanesulfonate + O2 → FMN + H2O + H+ + hexanal + Sulfite  (cytoplasm)
   Genes: HJ92_RS16600

10. FMNH2-dependent monooxygenase (sulfoacetate)
   Reduced FMN + O2 + sulfoacetate → FMN + glyoxylate + H2O + H+ + Sulfite  (cytoplasm)
   Genes: HJ92_RS16600

11. ferredoxin oxidoreductase, EC 1.18.1.2
   Reduced ferredoxin + NADP+ ⇌ Oxidized ferredoxin + H+ + NADPH  (cytoplasm)
   Genes: HJ92_RS04675 or HJ92_RS22905 or HJ92_RS08335

12. hydrogenase (ubiquinone-8: 2 protons), EC 1.12.99.6
   Hydrogen [cytoplasm] + 2 H+ [cytoplasm] + Ubiquinone-8 [cytoplasm] → 2 H+ [extracellular] + Ubiquinol-8 [cytoplasm]
   Genes: unknown genes and HJ92_RS12670 and unknown gene

13. NADH dehydrogenase (ubiquinone-8 ), EC 1.6.5.3
   H+ + NADH + Ubiquinone-8 → NAD+ + Ubiquinol-8  (cytoplasm)
   Genes: HJ92_RS12515 or HJ92_RS21935 or HJ92_RS04535 or HJ92_RS15575

14. NADH dehydrogenase (ubiquinone-8 & 3.5 protons), EC 1.6.5.3
   4.5 H+ [cytoplasm] + NADH [cytoplasm] + Ubiquinone-8 [cytoplasm] → 3.5 H+ [extracellular] + NAD+ [cytoplasm] + Ubiquinol-8 [cytoplasm]
   Genes: HJ92_RS17065 or (HJ92_RS16985 and HJ92_RS16960 and HJ92_RS17005 and HJ92_RS17015 and HJ92_RS16965 and HJ92_RS16970 and HJ92_RS17000 and HJ92_RS16995 and HJ92_RS16990 and HJ92_RS16980 and HJ92_RS16955 and HJ92_RS17020 and HJ92_RS16975 and HJ92_RS17010)

15. NADH dehydrogenase (demethylmenaquinone-8 & 2.8 protons), EC 1.6.5.3
   2-Demethylmenaquinone 8 [cytoplasm] + 3.8 H+ [cytoplasm] + NADH [cytoplasm] → 2-Demethylmenaquinol 8 [cytoplasm] + 2.8 H+ [extracellular] + NAD+ [cytoplasm]
   Genes: HJ92_RS17065

16. NADH dehydrogenase (demethylmenaquinone-8 & 0 protons), EC 1.6.5.3
   2-Demethylmenaquinone 8 + H+ + NADH → 2-Demethylmenaquinol 8 + NAD+  (cytoplasm)
   Genes: HJ92_RS04535 or HJ92_RS15575 or HJ92_RS21935 or HJ92_RS12515

17. nitrite Reductase (NADH), EC 1.7.1.15
   5 H+ + 3 NADH + Nitrite → 2 H2O + 3 NAD+ + Ammonium  (cytoplasm)
   Genes: 1001719.3.3593_52.peg or 1001719.3.3594_49.peg

18. Nitrite reductase (NADP), EC 1.7.1.4
   5 H+ + 3 NADPH + Nitrite → 2 H2O + 3 NADP+ + Ammonium  (cytoplasm)
   Genes: 1001719.3.3593_52.peg or 1001719.3.3594_49.peg

19. Cytochrome oxidase, proton pump (Menaquinol), EC 1.10.3.12
   4 H+ [cytoplasm] + Menaquinol 8 [cytoplasm] + 0.5 O2 [cytoplasm] → H2O [cytoplasm] + 4 H+ [extracellular] + Menaquinone 8 [cytoplasm]
   Genes: 1001719.3.1575_5.peg or 1001719.3.1576_8.peg or 1001719.3.1583_7.peg or 1001719.3.2607_6.peg or 1001719.3.2795_7.peg or 1001719.3.3457_6.peg or 1001719.3.625_6.peg

20. NADH dehydrogenase (menaquinone-8 & 0 protons), EC 1.6.5.3
   H+ + Menaquinone 8 + NADH → Menaquinol 8 + NAD+  (cytoplasm)
   Genes: HJ92_RS12515 or HJ92_RS21935 or HJ92_RS15575 or HJ92_RS04535

21. cytochrome oxidase bd (menaquinol-8: 2 protons), EC 1.10.3.12
   2 H+ [cytoplasm] + Menaquinol 8 [cytoplasm] + 0.5 O2 [cytoplasm] → H2O [cytoplasm] + 2 H+ [extracellular] + Menaquinone 8 [cytoplasm]
   Genes: 1001719.3.2652_17.peg or 1001719.3.2653_19.peg

22. NADH dehydrogenase (menaquinone-8 & 2 protons), EC 1.6.5.3
   3 H+ [cytoplasm] + Menaquinone 8 [cytoplasm] + NADH [cytoplasm] → 2 H+ [extracellular] + Menaquinol 8 [cytoplasm] + NAD+ [cytoplasm]
   Genes: HJ92_RS17065

Genes: HJ92_RS20340, HJ92_RS20345, HJ92_RS20350, HJ92_RS20355, HJ92_RS17805, HJ92_RS12865, HJ92_RS08790, HJ92_RS22355, HJ92_RS17765, 1001719.3.1575_5.peg, 1001719.3.1576_8.peg, 1001719.3.1583_7.peg, 1001719.3.2607_6.peg, 1001719.3.2795_7.peg, 1001719.3.3457_6.peg, 1001719.3.625_6.peg, 1001719.3.2652_17.peg, 1001719.3.2653_19.peg, HJ92_RS16600, HJ92_RS04675, HJ92_RS22905, HJ92_RS08335, HJ92_RS12670, HJ92_RS12515, HJ92_RS21935, HJ92_RS15575, HJ92_RS04535, HJ92_RS17065, HJ92_RS16985, HJ92_RS16960, HJ92_RS17005, HJ92_RS17015, HJ92_RS16965, HJ92_RS16970, HJ92_RS17000, HJ92_RS16995, HJ92_RS16990, HJ92_RS16980, HJ92_RS16955, HJ92_RS17020, HJ92_RS16975, HJ92_RS17010, 1001719.3.3593_52.peg, 1001719.3.3594_49.peg

Subsystem: Respiration